AGORA2 Streptococcus agalactiae FSL S3 026: Glyoxylate and dicarboxylate metabolism
Organism: Streptococcus agalactiae FSL S3 026
6 reactions and 9 genes.

1. 3-Ethylmalate glyoxylate-lyase (CoA-butanoylating) (EMGL)
   3-Ethylmalate + CoA + H+ ⇌ Butanoyl-CoA + glyoxylate + H2O  (cytosol)
   Genes: WP_000586353.1

2. Glyoxylate Oxidase (GLXO1)
   glyoxylate + H2O + NAD+ → 2 H+ + NADH + oxalate(2-)  (cytosol)
   Genes: WP_000323650.1
   MetaNetX MNXR100304

3. Glycolate dehydrogenase (NAD) (GLYCLTDx), EC 1.1.1.26
   glyoxylate + H+ + NADH → glycolate + NAD+  (cytosol)
   Genes: (SAG0012_RS0105290 and SAG0012_RS0105290) or SAG0012_RS0105290
   MetaNetX MNXR2759

4. Glycolate Dehydrogenase (NADP) (GLYCLTDy), EC 1.1.1.79
   glyoxylate + H+ + NADPH → glycolate + NADP+  (cytosol)
   Genes: SAG0012_RS0105290 and SAG0012_RS0105290
   Rhea 10995; KEGG R00465; MetaNetX MNXR100332

5. Glycoaldehyde:CO2 ligase (GCALDL), EC 4.1.1.40
   CO2 + glycolaldehyde → H+ + 3-hydroxypyruvate  (cytosol)
   Genes: SAG0012_RS0111675 or WP_000660664.1
   MetaNetX MNXR3013

6. hydroxypyruvate isomerase (HPYRI), EC 5.3.1.22
   3-hydroxypyruvate ⇌ 2-Hydroxy-3-oxopropanoate  (cytosol)
   Genes: WP_000974604.1 or WP_000686152.1 or WP_000152526.1 or WP_000686158.1
   MetaNetX MNXR3014

Genes: WP_000586353.1, SAG0012_RS0111675, WP_000660664.1, WP_000323650.1, SAG0012_RS0105290, WP_000974604.1, WP_000686152.1, WP_000152526.1, WP_000686158.1